Reactions with no subsystem in Streptococcus dysgalactiae subsp equisimilis ATCC 12394
Subsystem of AGORA2 Streptococcus dysgalactiae subsp equisimilis ATCC 12394, a genome-scale metabolic model of Streptococcus dysgalactiae subsp equisimilis ATCC 12394, version 2.01. It holds 14 reactions and 18 genes.

1. ATP synthase (four protons for one ATP) (ATPS4), EC 3.6.3.14
   ADP [cytosol] + 4 H+ [extracellular space] + phosphate [cytosol] => ATP [cytosol] + H2O [cytosol] + 3 H+ [cytosol]
   Genes: unknown genes and SDE12394_RS03830 and unknown gene and SDE12394_RS03815 and (I6H74_RS05285 or SDE12394_RS03835) and SDE12394_RS03820 and unknown gene and SDE12394_RS03825

2. cytochrome oxidase bd (ubiquinol-8: 2 protons) (CYTBD), EC 1.10.3.14
   2 H+ [cytosol] + 0.5 O2 [cytosol] + Ubiquinol-8 [cytosol] => H2O [cytosol] + 2 H+ [extracellular space] + Ubiquinone-8 [cytosol]
   Genes: 663954.3.84_17.peg or 663954.3.85_19.peg

3. flavin reductase (NAD) (FLVRx), EC 1.5.1.36, 1.5.1.41
   H+ + NADH + Riboflavin => NAD+ + Reduced riboflavin  (cytosol)
   Genes: SDE12394_RS07395

4. frdo (FRDO), EC 1.18.1.2
   Reduced ferredoxin + NADP+ => Oxidized ferredoxin + H+ + NADPH  (cytosol)
   Genes: WP_003056269.1

5. hydrogenase (ubiquinone-8: 2 protons) (HYD1), EC 1.12.99.6
   Hydrogen [cytosol] + 2 H+ [cytosol] + Ubiquinone-8 [cytosol] => 2 H+ [extracellular space] + Ubiquinol-8 [cytosol]
   Genes: unknown genes and (SDE12394_RS00595 or I6H74_RS01010) and unknown genes

6. NADH dehydrogenase (ubiquinone-8 ) (NADH5), EC 1.6.5.3
   H+ + NADH + Ubiquinone-8 => NAD+ + Ubiquinol-8  (cytosol)
   Genes: WP_003059590.1 or WP_003057534.1 or SDE12394_RS00590 or WP_014611922.1

7. NADH dehydrogenase (ubiquinone-8 & 3.5 protons) (NADH6), EC 1.6.5.3
   4.5 H+ [cytosol] + NADH [cytosol] + Ubiquinone-8 [cytosol] => 3.5 H+ [extracellular space] + NAD+ [cytosol] + Ubiquinol-8 [cytosol]
   Genes: WP_014612254.1

8. NADH dehydrogenase (demethylmenaquinone-8 & 2.8 protons) (NADH8), EC 1.6.5.3
   2-Demethylmenaquinone 8 [cytosol] + 3.8 H+ [cytosol] + NADH [cytosol] => 2-Demethylmenaquinol 8 [cytosol] + 2.8 H+ [extracellular space] + NAD+ [cytosol]
   Genes: WP_014612254.1

9. NADH dehydrogenase (demethylmenaquinone-8 & 0 protons) (NADH9), EC 1.6.5.3
   2-Demethylmenaquinone 8 + H+ + NADH => 2-Demethylmenaquinol 8 + NAD+  (cytosol)
   Genes: SDE12394_RS00590 or WP_003057534.1 or WP_003059590.1 or WP_014611922.1

10. sn-glycerol 3-phosphate:quinone oxidoreductase (SNG3PQOR)
   Glycerol 3-phosphate + Chinone <=> Dihydroxyacetone phosphate + Hydroquinone  (cytosol)
   Genes: I6H74_RS02795

11. cytochrome oxidase bd (menaquinol-8: 2 protons) (CYTBD2), EC 1.10.3.12
   2 H+ [cytosol] + Menaquinol 8 [cytosol] + 0.5 O2 [cytosol] => H2O [cytosol] + 2 H+ [extracellular space] + Menaquinone 8 [cytosol]
   Genes: 663954.3.84_17.peg or 663954.3.85_19.peg

12. NADH dehydrogenase (menaquinone-8 & 0 protons) (NADH10), EC 1.6.5.3
   H+ + Menaquinone 8 + NADH => Menaquinol 8 + NAD+  (cytosol)
   Genes: WP_014611922.1 or SDE12394_RS00590 or WP_003057534.1 or WP_003059590.1

13. NADH dehydrogenase (menaquinone-8 & 2 protons) (NADH7), EC 1.6.5.3
   3 H+ [cytosol] + Menaquinone 8 [cytosol] + NADH [cytosol] => 2 H+ [extracellular space] + Menaquinol 8 [cytosol] + NAD+ [cytosol]
   Genes: WP_014612254.1

14. bio1
   0.0079397 10-Formyltetrahydrofolate + 0.0079397 2-Demethylmenaquinone 8 + 0.0079397 5-Methyltetrahydrofolate + 0.0079397 acyl carrier protein + 0.0018061 Peptidoglycan polymer (n subunits) + 0.0079397 Adenosylcobalamin + 0.0018061 Anteisoheptadecanoyllipoteichoic acid (n=24), linked, unsubstituted + 0.0018061 Anteisoheptadecanoyllipoteichoic acid (n=24), linked, N-acetyl-D-glucosamine + 0.0018061 Anteisoheptadecanoyllipoteichoic acid (n=24), linked, D-alanine substituted + 0.0018061 Anteisoheptadecanoyllipoteichoic acid (n=24), linked, glucose substituted + 0.26756 L-alanine + 0.0079397 S-Adenosyl-L-methionine + 0.1934 L-arginine + 0.14833 L-asparagine + 0.14833 L-aspartate + 41.2914 ATP + 0.0079397 calcium(2+) + 0.0079397 Chloride + 0.0085871 cardiolipin (tetraoctadecanoyl, n-C18:0) + 0.0085871 cardiolipin (14-methyl-hexadecanoyl, anteiso-C17) + 0.0085871 cardiolipin (15-methyl-hexadecanoyl, iso-C17) + 0.0079397 CoA + 0.0079397 Co2+ + 0.026124 CTP + 0.0079397 Cu2+ + 0.056954 L-cysteine + 0.01626 dATP + 0.010616 dCTP + 0.010616 dGTP + DNA replication + 0.01626 dTTP + 0.0079397 FAD + 0.0079397 Fe2+ + 0.0079397 Fe3+ + 0.261 L-glutamine + 0.261 L-glutamate + 0.40933 Glycine + 0.0018061 glycerol teichoic acid (n=45), linked, unsubstituted + 0.0018061 glycerol teichoic acid (n=45), linked, D-ala substituted + 0.0018061 glycerol teichoic acid (n=45), linked, glucose substituted + 0.0079397 Reduced glutathione + 0.042403 GTP + 41.257 H+ + 0.081948 L-histidine + 0.0018061 Isoheptadecanoyllipoteichoic acid (n=24), linked, unsubstituted + 0.0018061 Isoheptadecanoyllipoteichoic acid (n=24), linked, N-acetyl-D-glucosamine + 0.0018061 Isoheptadecanoyllipoteichoic acid (n=24), linked, D-alanine substituted + 0.0018061 Isoheptadecanoyllipoteichoic acid (n=24), linked, glucose substituted + 0.27043 L-isoleucine + 0.0079397 potassium + 0.34746 L-leucine + 0.3237 L-lysine + 0.1135 L-methionine + 0.0079397 magnesium + 0.0079397 Mn2+ + 0.0079397 Menaquinone 8 + 0.0079397 NAD+ + 0.0079397 NADP+ + 0.0085871 phosphatidylethanolamine (dioctadecanoyl, n-C18:0) + 0.0085871 Phosphatidylethanolamine (14-methyl-hexadecanoyl, anteiso-C17) + 0.0085871 Phosphatidylethanolamine (15-methyl-hexadecanoyl, iso-C17) + 0.0085871 Phosphatidylglycerol (dioctadecanoyl, n-C18:0) + 0.0085871 Phosphatidylglycerol (14-methyl-hexadecanoyl, anteiso-C17) + 0.0085871 Phosphatidylglycerol (15-methyl-hexadecanoyl, iso-C17) + 0.17619 L-phenylalanine + 0.0079397 Protoheme + 0.16103 L-proline + Protein biosynthesis + 0.0079397 Putrescine + 0.0079397 Pyridoxal 5-phosphate + 0.0079397 Ubiquinone-8 + 0.0079397 Riboflavin + RNA transcription + 0.21675 L-serine + 0.0079397 Siroheme + 0.0079397 sulfate + 0.0079397 Spermidine + 0.0018061 Stearoyllipoteichoic acid (n=24), linked, unsubstituted + 0.0018061 Stearoyllipoteichoic acid (n=24), linked, N-acetyl-D-glucosamine + 0.0018061 Stearoyllipoteichoic acid (n=24), linked, D-alanine substituted + 0.0018061 Stearoyllipoteichoic acid (n=24), linked, glucose substituted + 0.0018061 minor teichoic acid (acetylgalactosamine glucose phosphate, n=30) + 0.0079397 5,6,7,8-Tetrahydrofolate + 0.0079397 Thiamine diphosphate + 0.18684 L-threonine + 0.054496 L-tryptophan + 0.11104 L-tyrosine + 0.0018061 Undecaprenyl diphosphate + 0.028225 UTP + 0.30772 L-valine + 0.0079397 Zinc => 0.0072242 Peptidoglycan polymer (n-1 subunits) + 41.257 ADP + 0.0079397 apoprotein + Produced biomass + 0.0079397 Cobinamide + 0.0079397 5,6-Dimethylbenzimidazole + 45.354 H2O + 41.2491 phosphate + 0.1849 Diphosphate  (cytosol)

Genes: SDE12394_RS03830, SDE12394_RS03815, I6H74_RS05285, SDE12394_RS03835, SDE12394_RS03820, SDE12394_RS03825, 663954.3.84_17.peg, 663954.3.85_19.peg, SDE12394_RS07395, WP_003056269.1, SDE12394_RS00595, I6H74_RS01010, WP_014611922.1, SDE12394_RS00590, WP_003057534.1, WP_003059590.1, WP_014612254.1, I6H74_RS02795